A KEGG organism pathway
Organism: Myxococcus sp. MxC21-1 (Prokaryotes > Bacteria > Myxococcota > Myxococcus)
Derived from the reference map by orthology, which does not show that the pathway is active here.

## Reaction sequence 1
1. D-Fructose 6-phosphate => D-Glucosamine 6-phosphate. L-Glutamine + D-Fructose 6-phosphate <=> L-Glutamate + D-Glucosamine 6-phosphate (R00768, EC 2.6.1.16). Catalysed by glutamine---fructose-6-phosphate transaminase (isomerizing): glmS (QEG98_07695).
2. D-Glucosamine 6-phosphate => alpha-D-Glucosamine 1-phosphate. alpha-D-Glucosamine 1-phosphate <=> D-Glucosamine 6-phosphate (R02060, EC 5.4.2.10). Catalysed by phosphoglucosamine mutase: glmM (QEG98_23325).
3. alpha-D-Glucosamine 1-phosphate => N-Acetyl-alpha-D-glucosamine 1-phosphate. Acetyl-CoA + alpha-D-Glucosamine 1-phosphate <=> CoA + N-Acetyl-alpha-D-glucosamine 1-phosphate (R05332, EC 2.3.1.157). Catalysed by bifunctional UDP-N-acetylglucosamine pyrophosphorylase / glucosamine-1-phosphate N-acetyltransferase: glmU (QEG98_07690).
4. N-Acetyl-alpha-D-glucosamine 1-phosphate => UDP-N-acetyl-alpha-D-glucosamine. UTP + N-Acetyl-alpha-D-glucosamine 1-phosphate <=> Diphosphate + UDP-N-acetyl-alpha-D-glucosamine (R00416, EC 2.7.7.23). Catalysed by bifunctional UDP-N-acetylglucosamine pyrophosphorylase / glucosamine-1-phosphate N-acetyltransferase: glmU.
5. UDP-N-acetyl-alpha-D-glucosamine => UDP-N-acetyl-3-(1-carboxyvinyl)-D-glucosamine. Phosphoenolpyruvate + UDP-N-acetyl-alpha-D-glucosamine <=> UDP-N-acetyl-3-(1-carboxyvinyl)-D-glucosamine + Orthophosphate (R00660, EC 2.5.1.7). Catalysed by UDP-N-acetylglucosamine 1-carboxyvinyltransferase: murA (QEG98_26670).
6. UDP-N-acetyl-3-(1-carboxyvinyl)-D-glucosamine => UDP-N-acetylmuramate. UDP-N-acetylmuramate + NAD+ <=> UDP-N-acetyl-3-(1-carboxyvinyl)-D-glucosamine + NADH + H+ (R03191, EC 1.3.1.98). Catalysed by UDP-N-acetylmuramate dehydrogenase: murB (QEG98_30750). Alternatively: UDP-N-acetylmuramate + NADP+ <=> UDP-N-acetyl-3-(1-carboxyvinyl)-D-glucosamine + NADPH + H+ (R03192, EC 1.3.1.98). Catalysed by UDP-N-acetylmuramate dehydrogenase: murB.

## Reaction sequence 2
1. D-Glucose 1-phosphate => dTDP-glucose. dTTP + D-Glucose 1-phosphate <=> Diphosphate + dTDP-glucose (R02328, EC 2.7.7.24). Catalysed by glucose-1-phosphate thymidylyltransferase: rfbA (QEG98_24910).
2. dTDP-glucose => dTDP-4-oxo-6-deoxy-D-glucose. dTDP-glucose <=> dTDP-4-oxo-6-deoxy-D-glucose + H2O (R06513, EC 4.2.1.46). Catalysed by dTDP-glucose 4,6-dehydratase: QEG98_18795, rfbB (QEG98_24920).
3. dTDP-4-oxo-6-deoxy-D-glucose <=> dTDP-4-dehydro-beta-L-rhamnose (R06514, EC 5.1.3.13). Catalysed by dTDP-4-dehydrorhamnose 3,5-epimerase: rfbC (QEG98_24905).
4. dTDP-4-dehydro-beta-L-rhamnose => dTDP-L-rhamnose. dTDP-L-rhamnose + NADP+ <=> dTDP-4-dehydro-beta-L-rhamnose + NADPH + H+ (R02777, EC 1.1.1.133). Catalysed by dTDP-4-dehydrorhamnose reductase: QEG98_24915.

## Reaction sequence 3
1. alpha-D-Glucose => alpha-D-Glucose 6-phosphate. ATP + alpha-D-Glucose <=> ADP + alpha-D-Glucose 6-phosphate (R01786, EC 2.7.1.2). Catalysed by glucokinase: QEG98_05995.
2. alpha-D-Glucose 6-phosphate => D-Glucose 1-phosphate. D-Glucose 1-phosphate <=> alpha-D-Glucose 6-phosphate (R00959, EC 5.4.2.2). Catalysed by phosphoglucomutase: pgm (QEG98_26560); phosphomannomutase / phosphoglucomutase: QEG98_36280.
3. D-Glucose 1-phosphate => UDP-glucose. UTP + D-Glucose 1-phosphate <=> Diphosphate + UDP-glucose (R00289, EC 2.7.7.9). Catalysed by UTP--glucose-1-phosphate uridylyltransferase: galU (QEG98_07945).

## Reaction sequence 4
1. D-Fructose 6-phosphate <=> D-Mannose 6-phosphate. D-Mannose 6-phosphate <=> D-Fructose 6-phosphate (R00772, EC 5.3.1.8). Catalysed by mannose-6-phosphate isomerase: QEG98_18780.
2. D-Mannose 6-phosphate <=> D-Mannose 1-phosphate (R01818, EC 5.4.2.8). Catalysed by phosphomannomutase: QEG98_31380; phosphomannomutase / phosphoglucomutase: QEG98_36280.
3. D-Mannose 1-phosphate => GDP-mannose. GTP + D-Mannose 1-phosphate <=> Diphosphate + GDP-mannose (R00885, EC 2.7.7.13). Catalysed by mannose-1-phosphate guanylyltransferase: QEG98_10945; mannose-1-phosphate guanylyltransferase: QEG98_36300.

## Reaction sequence 5 (genes listed for only part of it)
1. D-Ribulose 5-phosphate => D-Arabinose 5-phosphate. D-Arabinose 5-phosphate <=> D-Ribulose 5-phosphate (R01530, EC 5.3.1.13). Catalysed by arabinose-5-phosphate isomerase: QEG98_32555.
2. D-Arabinose 5-phosphate => 3-Deoxy-D-manno-octulosonate 8-phosphate. 3-Deoxy-D-manno-octulosonate 8-phosphate + Orthophosphate <=> Phosphoenolpyruvate + D-Arabinose 5-phosphate + H2O (R03254, EC 2.5.1.55). Catalysed by 2-dehydro-3-deoxyphosphooctonate aldolase (KDO 8-P synthase): kdsA (QEG98_06300).
3. 3-Deoxy-D-manno-octulosonate 8-phosphate => 3-Deoxy-D-manno-octulosonate. 3-Deoxy-D-manno-octulosonate 8-phosphate + H2O <=> 3-Deoxy-D-manno-octulosonate + Orthophosphate (R03350, EC 3.1.3.45). Catalysed by 3-deoxy-D-manno-octulosonate 8-phosphate phosphatase (KDO 8-P phosphatase): QEG98_06295.
4. 3-Deoxy-D-manno-octulosonate => CMP-3-deoxy-D-manno-octulosonate. Reaction R03351. No gene is listed for this step.

## Further reactions
* D-glycero-beta-D-manno-Heptose 7-phosphate => D-glycero-beta-D-manno-Heptose 1,7-bisphosphate. ATP + D-glycero-beta-D-manno-Heptose 7-phosphate <=> ADP + D-glycero-beta-D-manno-Heptose 1,7-bisphosphate (R05646, EC 2.7.1.167). Catalysed by D-glycero-beta-D-manno-heptose-7-phosphate kinase: QEG98_25435.
* D-glycero-beta-D-manno-Heptose 1-phosphate => ADP-D-glycero-beta-D-manno-heptose. ATP + D-glycero-beta-D-manno-Heptose 1-phosphate <=> Diphosphate + ADP-D-glycero-beta-D-manno-heptose (R05644, EC 2.7.7.70). Catalysed by D-glycero-beta-D-manno-heptose 1-phosphate adenylyltransferase: QEG98_25430.
* CDP-3,6-dideoxy-D-glucose <=> CDP-3,6-dideoxy-D-mannose (R04266, EC 5.1.3.10). Catalysed by CDP-paratose 2-epimerase: QEG98_09275.
* UDP-N-acetyl-alpha-D-glucosamine => UDP-N-acetyl-2-amino-2-deoxy-D-glucuronate. UDP-N-acetyl-alpha-D-glucosamine + 2 NAD+ + H2O <=> UDP-N-acetyl-2-amino-2-deoxy-D-glucuronate + 2 NADH + 2 H+ (R00421, EC 1.1.1.136). Catalysed by UDP-N-acetyl-D-glucosamine dehydrogenase: QEG98_14275.
* GDP-mannose => GDP-4-dehydro-6-deoxy-D-mannose. GDP-mannose <=> GDP-4-dehydro-6-deoxy-D-mannose + H2O (R00888, EC 4.2.1.47). Catalysed by GDPmannose 4,6-dehydratase: gmd (QEG98_29295).
* N-Acetylmuramate => N-Acetylmuramic acid alpha-1-phosphate. N-Acetylmuramate + ATP <=> N-Acetylmuramic acid alpha-1-phosphate + ADP (R11024, EC 2.7.1.221). Catalysed by N-acetylmuramate 1-kinase: QEG98_10940.
* UDP-glucose => UDP-glucuronate. UDP-glucose + H2O + 2 NAD+ <=> UDP-glucuronate + 2 NADH + 2 H+ (R00286, EC 1.1.1.22). Catalysed by UDPglucose 6-dehydrogenase: QEG98_06045, QEG98_09310.
* UDP-N-acetyl-alpha-D-glucosamine <=> UDP-N-acetyl-D-mannosamine (R00420, EC 5.1.3.14). Catalysed by UDP-N-acetylglucosamine 2-epimerase (non-hydrolysing): wecB (QEG98_06335).
* UDP-glucose <=> UDP-alpha-D-galactose (R00291, EC 5.1.3.2). Catalysed by UDP-glucose 4-epimerase: QEG98_08965, QEG98_10370, QEG98_18800.
* D-Glucose 1-phosphate => ADP-glucose. ATP + D-Glucose 1-phosphate <=> Diphosphate + ADP-glucose (R00948, EC 2.7.7.27). Catalysed by glucose-1-phosphate adenylyltransferase: glgC (QEG98_08570).
* dTDP-6-deoxy-beta-L-talose <=> dTDP-L-rhamnose (R10279, EC 5.1.3.25). Catalysed by dTDP-L-rhamnose 4-epimerase: QEG98_09270.
* alpha-D-Glucose 6-phosphate <=> D-Fructose 6-phosphate (R13199, EC 5.3.1.9). Catalysed by glucose-6-phosphate isomerase: QEG98_38585.
* N-Acetyl-D-glucosamine => N-Acetyl-alpha-D-glucosamine 1-phosphate. N-Acetyl-D-glucosamine + ATP <=> N-Acetyl-alpha-D-glucosamine 1-phosphate + ADP (R08968, EC 2.7.1.162, 2.7.1.-). Catalysed by N-acetylmuramate 1-kinase: QEG98_10940.

Name of this pathway: Biosynthesis of nucleotide sugars - Myxococcus sp. MxC21-1
KEGG pathway myx01250
Class: Pathway map

## Modules complete in this genome
* UDP-Glc biosynthesis, Glc => UDP-Glc (M00549)
* dTDP-L-Rha biosynthesis, Glc-1P => dTDP-L-Rha (M00793)
* UDP-GlcNAc biosynthesis, prokaryotes, Fru-6P => UDP-GlcNAc (M00909)
* UDP-MurNAc biosynthesis, Fru-6P => UDP-MurNAc (M00995)
* GDP-Man biosynthesis, Fru-6P => GDP-Man (M01000)
